# Histidine metabolism - Campylobacter lari RM16712
KEGG pathway clm00340
Organism: Campylobacter lari RM16712 (Prokaryotes > Bacteria > Campylobacterota > Campylobacter)
Derived from the reference map by orthology, which does not show that the pathway is active here.
Class: Metabolism > Amino acid metabolism

Histidine biosynthesis, PRPP => histidine (module M00026, complete in this genome):
Step 1: 5-Phospho-alpha-D-ribose 1-diphosphate <=> 1-(5-Phospho-D-ribosyl)-ATP. 1-(5-Phospho-D-ribosyl)-ATP + Diphosphate <=> ATP + 5-Phospho-alpha-D-ribose 1-diphosphate (R01071, EC 2.4.2.17). Catalysed by ATP phosphoribosyltransferase: hisG(L) (UPTC16712_0108).
Step 2: 1-(5-Phospho-D-ribosyl)-ATP => Phosphoribosyl-AMP. 1-(5-Phospho-D-ribosyl)-ATP + H2O <=> Phosphoribosyl-AMP + Diphosphate (R04035, EC 3.6.1.31). Catalysed by phosphoribosyl-AMP cyclohydrolase / phosphoribosyl-ATP pyrophosphohydrolase: hisIE (UPTC16712_0114).
Step 3: Phosphoribosyl-AMP => 5-(5-Phospho-D-ribosylaminoformimino)-1-(5-phosphoribosyl)-imidazole-4-carboxamide. Phosphoribosyl-AMP + H2O <=> 5-(5-Phospho-D-ribosylaminoformimino)-1-(5-phosphoribosyl)-imidazole-4-carboxamide (R04037, EC 3.5.4.19). Catalysed by phosphoribosyl-AMP cyclohydrolase / phosphoribosyl-ATP pyrophosphohydrolase: hisIE.
Step 4: 5-(5-Phospho-D-ribosylaminoformimino)-1-(5-phosphoribosyl)-imidazole-4-carboxamide <=> N-(5'-Phospho-D-1'-ribulosylformimino)-5-amino-1-(5''-phospho-D-ribosyl)-4-imidazolecarboxamide (R04640, EC 5.3.1.16). Catalysed by phosphoribosylformimino-5-aminoimidazole carboxamide ribotide isomerase: hisA (UPTC16712_0112).
Step 5: N-(5'-Phospho-D-1'-ribulosylformimino)-5-amino-1-(5''-phospho-D-ribosyl)-4-imidazolecarboxamide => D-erythro-1-(Imidazol-4-yl)glycerol 3-phosphate. N-(5'-Phospho-D-1'-ribulosylformimino)-5-amino-1-(5''-phospho-D-ribosyl)-4-imidazolecarboxamide + L-Glutamine <=> D-erythro-1-(Imidazol-4-yl)glycerol 3-phosphate + 1-(5'-Phosphoribosyl)-5-amino-4-imidazolecarboxamide + L-Glutamate (R04558, EC 4.3.2.10). Catalysed by imidazole glycerol-phosphate synthase subunit HisF: UPTC16712_1318, hisF (UPTC16712_0113); imidazole glycerol-phosphate synthase subunit HisH: UPTC16712_1319, hisH (UPTC16712_0111).
Step 6: D-erythro-1-(Imidazol-4-yl)glycerol 3-phosphate => 3-(Imidazol-4-yl)-2-oxopropyl phosphate. D-erythro-1-(Imidazol-4-yl)glycerol 3-phosphate <=> 3-(Imidazol-4-yl)-2-oxopropyl phosphate + H2O (R03457, EC 4.2.1.19). Catalysed by imidazoleglycerol-phosphate dehydratase / histidinol-phosphatase: hisBJ (UPTC16712_0110).
Step 7: 3-(Imidazol-4-yl)-2-oxopropyl phosphate <=> L-Histidinol phosphate. L-Histidinol phosphate + 2-Oxoglutarate <=> 3-(Imidazol-4-yl)-2-oxopropyl phosphate + L-Glutamate (R03243, EC 2.6.1.9). Catalysed by histidinol-phosphate aminotransferase: hisC (UPTC16712_1351).
Step 8: L-Histidinol phosphate => L-Histidinol. L-Histidinol phosphate + H2O <=> L-Histidinol + Orthophosphate (R03013, EC 3.1.3.15). Catalysed by imidazoleglycerol-phosphate dehydratase / histidinol-phosphatase: hisBJ.
Step 9: L-Histidinol => L-Histidinal. L-Histidinol + NAD+ <=> L-Histidinal + NADH + H+ (R03012, EC 1.1.1.23). Catalysed by histidinol dehydrogenase: hisD (UPTC16712_0109).
Step 10: L-Histidinal => L-Histidine. L-Histidinal + H2O + NAD+ <=> L-Histidine + NADH + H+ (R01163, EC 1.1.1.23). Catalysed by histidinol dehydrogenase: hisD.

Compounds on the reference map, across all species:
L-Glutamate; 2-Oxoglutarate; L-Aspartate; 5-Phospho-alpha-D-ribose 1-diphosphate; L-Histidine; Carnosine; Histamine; N-Formimino-L-glutamate; Urocanate; L-Histidinol; N-Formyl-L-aspartate; N-Formyl-L-glutamate; L-Histidinol phosphate; N(pi)-Methyl-L-histidine; beta-Alanyl-N(pi)-methyl-L-histidine; 3-(Imidazol-4-yl)-2-oxopropyl phosphate; L-Histidinal; 1-(5-Phospho-D-ribosyl)-ATP; Phosphoribosyl-AMP; Imidazole-4-acetate; Imidazol-5-yl-pyruvate; N-Formimino-L-aspartate; 4-Imidazolone-5-propanoate; 1-(5-Phosphoribosyl)imidazole-4-acetate; D-erythro-1-(Imidazol-4-yl)glycerol 3-phosphate; 1-(5'-Phosphoribosyl)-5-amino-4-imidazolecarboxamide; 5-(5-Phospho-D-ribosylaminoformimino)-1-(5-phosphoribosyl)-imidazole-4-carboxamide; N-(5'-Phospho-D-1'-ribulosylformimino)-5-amino-1-(5''-phospho-D-ribosyl)-4-imidazolecarboxamide; N-Methylhistamine; Imidazole-4-acetaldehyde; (1-Ribosylimidazole)-4-acetate; 4-Imidazolone-5-acetate; 4-(beta-Acetylaminoethyl)imidazole; Hydantoin-5-propionate; Imidazole lactate; Ergothioneine; Thiourocanic acid; 4-Oxoglutaramate; Hercynine; Methylimidazole acetaldehyde; Methylimidazoleacetic acid; N-Carbamyl-L-glutamate; Isoglutamine; Formylisoglutamine; Dihydrourocanate; S-(Hercyn-2-yl)-L-cysteine S-oxide; gamma-L-Glutamyl-S-(hercyn-2-yl)-L-cysteine S-oxide

Modules complete in this genome:
* Histidine biosynthesis, PRPP => histidine (M00026)

Related pathways:
* Pentose phosphate pathway; Purine metabolism; Alanine, aspartate and glutamate metabolism
